output_orthofinder_from_HS (PaulineGHG/aucomana), a genome-scale metabolic model of an organism or community that the file does not name: subsystems with one or two reactions (part 4 of 6)

1. uroporphyrinogen decarboxylase
   uroporphyrinogen-III + 4 H+ -> coproporphyrinogen III + 4 CO2  (cytosol)
   Genes: EC042_4364
2. putative oxygen-independent coproporphyrinogen III oxidase
   2 S-adenosyl-L-methionine + coproporphyrinogen III -> protoporphyrinogen IX + 2 CO2 + 2 L-methionine + 2 5'-deoxyadenosine  (cytosol)
   Genes: (EC042_4240) or (EC042_3162)
Subsystem: 3,8-divinyl-chlorophyllide a biosynthesis II (anaerobic)

1. 4'-phosphopantetheinyl transferase acpT
   all apo-acyl carrier proteins + coenzyme A -> adenosine 3',5'-bisphosphate + all holo-acyl carrier proteins + H+  (cytosol)
   Genes: (EC042_2767) or (EC042_3755)
Subsystem: acyl carrier protein activation

1. 5-methyltetrahydropteroyltriglutamate-- homocysteine S-methyltransferase
   5-methyltetrahydropteroyl tri-L-glutamate + L-homocysteine -> tetrahydropteroyl tri-L-glutamate + L-methionine  (cytosol)
   Genes: (EC042_4209) or (EC042_4381 and EC042_0756)
2. S-adenosylmethionine synthetase
   ATP + H2O + L-methionine -> S-adenosyl-L-methionine + phosphate + diphosphate  (cytosol)
   Genes: EC042_3149
Subsystem: S-adenosyl-L-methionine cycle II

1. 5-methyltetrahydropteroyltriglutamate-- homocysteine S-methyltransferase
   5-methyltetrahydropteroyl tri-L-glutamate + L-homocysteine -> tetrahydropteroyl tri-L-glutamate + L-methionine  (cytosol)
   Genes: (EC042_4209) or (EC042_4381 and EC042_0756)
2. methionine synthase
   L-homocysteine + a 5-methyltetrahydrofolate -> L-methionine + a tetrahydrofolate  (cytosol)
   Genes: EC042_4381 and EC042_0756
Subsystem: L-methionine biosynthesis III

1. methionine synthase
   L-homocysteine + a 5-methyltetrahydrofolate -> L-methionine + a tetrahydrofolate  (cytosol)
   Genes: EC042_4381 and EC042_0756
Subsystem: L-methionine salvage from L-homocysteine

1. homoserine kinase
   L-homoserine + ATP -> H+ + O-phospho-L-homoserine + ADP  (cytosol)
   Genes: EC042_0002
2. threonine synthase
   O-phospho-L-homoserine + H2O -> phosphate + L-threonine  (cytosol)
   Genes: EC042_0003
Subsystem: L-threonine biosynthesis

1. isopentenyl-diphosphate delta-isomerase, type 1
   isopentenyl diphosphate <-> prenyl diphosphate  (cytosol)
   Genes: EC042_3100
Subsystem: mono-trans, poly-cis decaprenyl phosphate biosynthesis

1. isochorismate synthase, entC
   chorismate <-> isochorismate  (cytosol)
   Genes: (EC042_2509) or (EC042_0631)
Subsystem: salicylate biosynthesis I

1. 3-deoxy-D-manno-octulosonic-acid transferase
   CMP-3-deoxy-β-D-manno-octulosonate + lipid IVA (E. coli) -> α-Kdo-(2→6)-lipid IVA (E. coli) + CMP + H+  (cytosol)
   Genes: EC042_3940
Subsystem: Kdo transfer to lipid IVA II

1. 3-deoxy-D-manno-octulosonic-acid transferase
   CMP-3-deoxy-β-D-manno-octulosonate + lipid IVA (E. coli) -> α-Kdo-(2→6)-lipid IVA (E. coli) + CMP + H+  (cytosol)
   Genes: EC042_3940
Subsystem: Kdo transfer to lipid IVA I

1. phosphogluconate dehydratase
   D-gluconate 6-phosphate -> H2O + 2-dehydro-3-deoxy-D-gluconate 6-phosphate  (cytosol)
   Genes: EC042_2018
2. 2-dehydro-3-deoxyphosphogluconate aldolase/4-hydroxy-2-oxoglutarate aldolase
   2-dehydro-3-deoxy-D-gluconate 6-phosphate -> pyruvate + D-glyceraldehyde 3-phosphate  (cytosol)
   Genes: (EC042_4049) or (EC042_2017)
Subsystem: Entner-Doudoroff shunt

1. 2-dehydro-3-deoxyphosphogluconate aldolase/4-hydroxy-2-oxoglutarate aldolase
   2-dehydro-3-deoxy-D-gluconate 6-phosphate -> pyruvate + D-glyceraldehyde 3-phosphate  (cytosol)
   Genes: (EC042_4049) or (EC042_2017)
2. PTS system, glucitol/sorbitol-specific, IIB component
   an [HPr protein]-Nπ-phospho-L-histidine [cytosol] + 2-amino-2-deoxy-D-gluconate [extracellular] -> 2-amino-2-deoxy-D-gluconate 6-phosphate [cytosol] + an [HPr]-L-histidine [cytosol]
   Genes: (EC042_1171) or (EC042_1903) or (EC042_2638) or (EC042_0707) or (EC042_4039) or (EC042_2325) or (EC042_1789) or (EC042_2400) or (EC042_4675) or (EC042_2624) or (EC042_3432) or (EC042_3424) or (EC042_1982) or (EC042_2626) or (EC042_4718) or (EC042_2908) or (EC042_2326) or (EC042_2896) or (EC042_3906)
Subsystem: D-glucosaminate degradation

1. 2-deoxy-D-gluconate 3-dehydrogenase
   2-deoxy-D-gluconate + NAD+ -> 3-dehydro-2-deoxy-D-gluconate + NADH + H+  (cytosol)
   Genes: EC042_3040
Subsystem: 2-deoxy-D-glucose 6-phosphate degradation

1. beta-galactosidase, subunit alpha
   3'-ketolactose + H2O -> 3-keto-β-D-galactose + D-glucopyranose  (cytosol)
   Genes: (EC042_3369) or (EC042_0381)
Subsystem: lactose degradation II

1. glucose-6-phosphate isomerase
   D-glucopyranose 6-phosphate <-> β-D-fructofuranose 6-phosphate  (cytosol)
   Genes: EC042_4395
2. glutamine-fructose-6-phosphate transaminase (isomerizing)
   β-D-fructofuranose 6-phosphate + L-glutamine <-> D-glucosamine 6-phosphate + L-glutamate  (cytosol)
   Genes: EC042_4115
Subsystem: UDP-N-acetyl-D-galactosamine biosynthesis III

1. aldehyde dehydrogenase A
   (S)-lactaldehyde + H2O + NAD+ -> (S)-lactate + NADH + 2 H+  (cytosol)
   Genes: EC042_1546
2. L-lactate dehydrogenase (cytochrome)
   (S)-lactate + 2 an oxidized c-type cytochrome -> pyruvate + 2 a reduced c-type cytochrome + 2 H+  (cytosol)
   Genes: EC042_3915
Subsystem: methylglyoxal degradation V

1. aldehyde dehydrogenase A
   (S)-lactaldehyde + H2O + NAD+ -> (S)-lactate + NADH + 2 H+  (cytosol)
   Genes: EC042_1546
Subsystem: L-rhamnose degradation II

1. aldehyde dehydrogenase A
   (S)-lactaldehyde + H2O + NAD+ -> (S)-lactate + NADH + 2 H+  (cytosol)
   Genes: EC042_1546
Subsystem: L-lactaldehyde degradation (aerobic)

1. lactaldehyde reductase
   (S)-propane-1,2-diol + NAD+ <-> (S)-lactaldehyde + NADH + H+  (cytosol)
   Genes: EC042_2997
Subsystem: L-lactaldehyde degradation (anaerobic)

1. lipid A biosynthesis lauroyl acyltransferase
   a dodecanoyl-[acp] + α-Kdo-(2->4)-α-Kdo-(2->6)-lipid IVA (E. coli) -> α-Kdo-(2->4)-α-Kdo-(2->6)-(lauroyl)-lipid IVA (E. coli) + a soluble [acyl-carrier protein]  (cytosol)
   Genes: EC042_1122
2. lipid A biosynthesis (KDO)2-(lauroyl)-lipid IVA acyltransferase
   a myristoyl-[acp] + α-Kdo-(2->4)-α-Kdo-(2->6)-(lauroyl)-lipid IVA (E. coli) -> α-D-Kdo-(2→4)-α-D-Kdo-(2→6)-lipid A (E. coli) + a soluble [acyl-carrier protein]  (cytosol)
   Genes: EC042_2022
Subsystem: (Kdo)2-lipid A biosynthesis I

1. leucyl/phenylalanyl-tRNA--protein transferase
   an L-leucyl-[tRNALeu] + an N-terminal L-lysyl-[protein] -> a [protein] N-terminal L-leucyl-L-lysine + H+ + a tRNALeu  (cytosol)
   Genes: EC042_0977
2. leucyl/phenylalanyl-tRNA--protein transferase
   an L-leucyl-[tRNALeu] + an N-terminal arginyl-[protein] -> a [protein] N-terminal L-leucyl-L-arginine + a tRNALeu + H+  (cytosol)
   Genes: EC042_0977
Subsystem: N-end rule pathway I (prokaryotic)

1. lysine decarboxylase, constitutive
   L-lysine + H+ -> cadaverine + CO2  (cytosol)
   Genes: (EC042_0184) or (EC042_4497)
Subsystem: PWY0-1601

1. lysine decarboxylase, constitutive
   L-lysine + H+ -> cadaverine + CO2  (cytosol)
   Genes: (EC042_0184) or (EC042_4497)
2. gamma-glutamyl-gamma-aminobutyraldehyde dehydrogenase
   5-aminopentanal + NAD+ + H2O -> 5-aminopentanoate + NADH + 2 H+  (cytosol)
   Genes: EC042_1428
Subsystem: L-lysine degradation I

1. lysine decarboxylase, constitutive
   L-lysine + H+ -> cadaverine + CO2  (cytosol)
   Genes: (EC042_0184) or (EC042_4497)
Subsystem: desferrioxamine E biosynthesis

1. lysine decarboxylase, constitutive
   L-lysine + H+ -> cadaverine + CO2  (cytosol)
   Genes: (EC042_0184) or (EC042_4497)
Subsystem: bisucaberin biosynthesis

1. lysine decarboxylase, constitutive
   L-lysine + H+ -> cadaverine + CO2  (cytosol)
   Genes: (EC042_0184) or (EC042_4497)
2. gamma-glutamyl-gamma-aminobutyraldehyde dehydrogenase
   5-aminopentanal + NAD+ + H2O -> 5-aminopentanoate + NADH + 2 H+  (cytosol)
   Genes: EC042_1428
Subsystem: L-lysine degradation X

1. lysine decarboxylase, constitutive
   L-lysine + H+ -> cadaverine + CO2  (cytosol)
   Genes: (EC042_0184) or (EC042_4497)
Subsystem: desferrioxamine B biosynthesis

1. lysine decarboxylase, constitutive
   L-lysine + H+ -> cadaverine + CO2  (cytosol)
   Genes: (EC042_0184) or (EC042_4497)
Subsystem: aminopropylcadaverine biosynthesis

1. lysine decarboxylase, constitutive
   L-lysine + H+ -> cadaverine + CO2  (cytosol)
   Genes: (EC042_0184) or (EC042_4497)
Subsystem: lupanine biosynthesis

1. malonyl CoA-acyl carrier protein transacylase
   malonyl-CoA + a soluble [acyl-carrier protein] -> coenzyme A + a malonyl-[acp]  (cytosol)
   Genes: EC042_1162
Subsystem: mupirocin biosynthesis

1. malonyl CoA-acyl carrier protein transacylase
   malonyl-CoA + a soluble [acyl-carrier protein] -> coenzyme A + a malonyl-[acp]  (cytosol)
   Genes: EC042_1162
Subsystem: fatty acid biosynthesis (plant mitochondria)

1. acetyl-CoA carboxylase, carboxyl transferase, beta subunit
   acetyl-CoA + a [carboxyl-carrier protein dimer]-N6-carboxybiotinyl-L-lysine -> malonyl-CoA + a [biotin carboxyl-carrier-protein dimer]-N6-biotinyl-L-lysine  (cytosol)
   Genes: (EC042_2557) or (EC042_0183)
2. malonyl CoA-acyl carrier protein transacylase
   malonyl-CoA + a soluble [acyl-carrier protein] -> coenzyme A + a malonyl-[acp]  (cytosol)
   Genes: EC042_1162
Subsystem: fatty acid biosynthesis initiation I

1. malate synthase G
   glyoxylate + acetyl-CoA + H2O -> H+ + (S)-malate + coenzyme A  (cytosol)
   Genes: (EC042_3258) or (EC042_4376)
Subsystem: D-xylose degradation IV

1. malate synthase G
   glyoxylate + acetyl-CoA + H2O -> H+ + (S)-malate + coenzyme A  (cytosol)
   Genes: (EC042_3258) or (EC042_4376)
2. methylmalonyl-CoA mutase
   (R)-methylmalonyl-CoA <-> succinyl-CoA  (cytosol)
   Genes: EC042_3126
Subsystem: crotonyl-CoA/ethylmalonyl-CoA/hydroxybutyryl-CoA cycle (engineered)

1. malate synthase G
   glyoxylate + acetyl-CoA + H2O -> H+ + (S)-malate + coenzyme A  (cytosol)
   Genes: (EC042_3258) or (EC042_4376)
Subsystem: L-arabinose degradation IV

1. mannitol-1-phosphate 5-dehydrogenase
   D-mannitol 1-phosphate + NAD+ <-> H+ + β-D-fructofuranose 6-phosphate + NADH  (cytosol)
   Genes: EC042_3907
Subsystem: mannitol cycle

1. mannitol-1-phosphate 5-dehydrogenase
   D-mannitol 1-phosphate + NAD+ <-> H+ + β-D-fructofuranose 6-phosphate + NADH  (cytosol)
   Genes: EC042_3907
Subsystem: mannitol degradation I

1. phosphomannomutase
   α-D-mannose 1-phosphate <-> D-mannopyranose 6-phosphate  (cytosol)
   Genes: EC042_2285
2. mannose-6-phosphate isomerase, class I
   D-mannopyranose 6-phosphate <-> β-D-fructofuranose 6-phosphate  (cytosol)
   Genes: EC042_1781
Subsystem: beta-1,4-D-mannosyl-N-acetyl-D-glucosamine degradation

1. PTS system, glucitol/sorbitol-specific, IIB component
   an [HPr protein]-Nπ-phospho-L-histidine [cytosol] + D-Mannose [extracellular] -> D-mannopyranose 6-phosphate [cytosol] + an [HPr]-L-histidine [cytosol]
   Genes: (EC042_1171) or (EC042_1903) or (EC042_2638) or (EC042_0707) or (EC042_4039) or (EC042_2325) or (EC042_2400) or (EC042_1789) or (EC042_4675) or (EC042_2624) or (EC042_3432) or (EC042_3424) or (EC042_1982) or (EC042_2626) or (EC042_4718) or (EC042_2908) or (EC042_2326) or (EC042_2896) or (EC042_3906)
2. mannose-6-phosphate isomerase, class I
   D-mannopyranose 6-phosphate <-> β-D-fructofuranose 6-phosphate  (cytosol)
   Genes: EC042_1781
Subsystem: D-mannose degradation I

1. phosphomannomutase
   α-D-mannose 1-phosphate <-> D-mannopyranose 6-phosphate  (cytosol)
   Genes: EC042_2285
2. mannose-6-phosphate isomerase, class I
   D-mannopyranose 6-phosphate <-> β-D-fructofuranose 6-phosphate  (cytosol)
   Genes: EC042_1781
Subsystem: beta-(1,4)-mannan degradation

1. mannose-6-phosphate isomerase, class I
   D-mannopyranose 6-phosphate <-> β-D-fructofuranose 6-phosphate  (cytosol)
   Genes: EC042_1781
2. glucose-6-phosphate isomerase
   D-glucopyranose 6-phosphate <-> β-D-fructofuranose 6-phosphate  (cytosol)
   Genes: EC042_4395
Subsystem: 1,5-anhydrofructose degradation

1. mannose-6-phosphate isomerase, class I
   D-mannopyranose 6-phosphate <-> β-D-fructofuranose 6-phosphate  (cytosol)
   Genes: EC042_1781
Subsystem: mannitol degradation II

1. mannose-6-phosphate isomerase, class I
   D-mannopyranose 6-phosphate <-> β-D-fructofuranose 6-phosphate  (cytosol)
   Genes: EC042_1781
Subsystem: PWY3O-1743

1. mannose-6-phosphate isomerase, class I
   D-mannopyranose 6-phosphate <-> β-D-fructofuranose 6-phosphate  (cytosol)
   Genes: EC042_1781
Subsystem: mannitol biosynthesis

1. 3-mercaptopyruvate sulfurtransferase
   2-oxo-3-sulfanylpropanoate + a reduced thioredoxin -> pyruvate + hydrogen sulfide + an oxidized thioredoxin  (cytosol)
   Genes: EC042_2725
Subsystem: L-cysteine degradation III

1. methylenetetrahydrofolate dehydrogenase/methenyltetrahydrofolate cyclohydrolase
   a 5,10-methylenetetrahydrofolate + NADP+ <-> a 5,10-methenyltetrahydrofolate + NADPH  (cytosol)
   Genes: EC042_0572
2. methylenetetrahydrofolate dehydrogenase/methenyltetrahydrofolate cyclohydrolase
   a 5,10-methenyltetrahydrofolate + H2O <-> an N10-formyltetrahydrofolate + H+  (cytosol)
   Genes: EC042_0572
Subsystem: formate assimilation into 5,10-methylenetetrahydrofolate

1. methylenetetrahydrofolate dehydrogenase/methenyltetrahydrofolate cyclohydrolase
   a 5,10-methylenetetrahydrofolate + NADP+ <-> a 5,10-methenyltetrahydrofolate + NADPH  (cytosol)
   Genes: EC042_0572
2. methylenetetrahydrofolate dehydrogenase/methenyltetrahydrofolate cyclohydrolase
   a 5,10-methenyltetrahydrofolate + H2O <-> an N10-formyltetrahydrofolate + H+  (cytosol)
   Genes: EC042_0572
Subsystem: reductive acetyl coenzyme A pathway I (homoacetogenic bacteria)

1. methylenetetrahydrofolate dehydrogenase/methenyltetrahydrofolate cyclohydrolase
   a 5,10-methenyltetrahydrofolate + H2O <-> an N10-formyltetrahydrofolate + H+  (cytosol)
   Genes: EC042_0572
Subsystem: L-histidine degradation III

1. methylmalonyl-CoA mutase
   (R)-methylmalonyl-CoA <-> succinyl-CoA  (cytosol)
   Genes: EC042_3126
2. methylmalonyl-CoA decarboxylase
   H+ + (R)-methylmalonyl-CoA -> propanoyl-CoA + CO2  (cytosol)
   Genes: EC042_3128
Subsystem: conversion of succinate to propanoate

1. methylmalonyl-CoA mutase
   (R)-methylmalonyl-CoA <-> succinyl-CoA  (cytosol)
   Genes: EC042_3126
Subsystem: propanoyl CoA degradation I

1. MTA/SAH nucleosidase
   S-methyl-5'-thioadenosine + H2O -> 5-(methylsulfanyl)-D-ribose + adenine  (cytosol)
   Genes: EC042_0159
Subsystem: S-methyl-5'-thioadenosine degradation IV

1. MTA/SAH nucleosidase
   S-methyl-5'-thioadenosine + H2O -> 5-(methylsulfanyl)-D-ribose + adenine  (cytosol)
   Genes: EC042_0159
Subsystem: S-methyl-5'-thioadenosine degradation I

1. inositol-1-monophosphatase
   1D-myo-inositol 3-monophosphate + H2O -> phosphate + myo-inositol  (cytosol)
   Genes: EC042_2737
Subsystem: myo-inositol biosynthesis

1. N-acetylglucosamine kinase
   N-Acetyl-D-glucosamine + ATP -> N-acetyl-D-glucosamine 6-phosphate + ADP + H+  (cytosol)
   Genes: EC042_1189
Subsystem: N-acetylglucosamine degradation II

1. UDP-N-acetylmuramoyl-L-alanyl-D-glutamyl-meso-2,6-diaminopimelyl-D-alanyl-D-alanine:undecaprenyl-phosphate transferase
   UDP-N-acetyl-α-D-muramoyl-L-alanyl-γ-D-glutamyl-meso-2,6-diaminopimeloyl-D-alanyl-D-alanine + di-trans,octa-cis-undecaprenyl phosphate -> undecaprenyldiphospho-N-acetylmuramoyl-L-alanyl-γ-D-glutamyl-meso-2,6-diaminopimeloyl-D-alanyl-D-alanine + UMP  (cytosol)
   Genes: EC042_0088
2. UDP-N-acetyl-D-glucosamine:N-acetylmuramoyl-L-alanyl-D-glutamyl-meso-2,6-diaminopimelyl-D-alanyl-D-alanine-diphosphoundecaprenol 4-β-N-acetylglucosaminlytransferase
   undecaprenyldiphospho-N-acetylmuramoyl-L-alanyl-γ-D-glutamyl-meso-2,6-diaminopimeloyl-D-alanyl-D-alanine + UDP-N-acetyl-α-D-glucosamine <-> H+ + ditrans,octacis-undecaprenyldiphospho-[(N-acetyl-β-D-glucosaminyl)-(1,4)-]-N-acetyl-α-D-muramoyl-L-alanyl-γ-D-glutamyl-meso-2,6-diaminopimeloyl-D-alanyl-D-alanine + UDP  (cytosol)
   Genes: EC042_0091
Subsystem: peptidoglycan biosynthesis I (meso-diaminopimelate containing)

1. NAD(+) kinase
   NAD+ + ATP -> H+ + NADP+ + ADP  (cytosol)
   Genes: EC042_2814
2. NAD(P) transhydrogenase
   NADPH [cytosol] + NAD+ [cytosol] + H+ [cytosol] <-> NADP+ [cytosol] + NADH [cytosol] + H+ [extracellular]
   Genes: (EC042_1770) or (EC042_1771)
Subsystem: NAD phosphorylation and transhydrogenation

1. NAD(+) kinase
   NAD+ + ATP -> H+ + NADP+ + ADP  (cytosol)
   Genes: EC042_2814
2. NADH-quinone oxidoreductase
   a ubiquinone + NADH + H+ -> an ubiquinol + NAD+  (cytosol)
   Genes: (EC042_2527) or (EC042_2526) or (EC042_2523) or (EC042_2524) or (EC042_2518) or (EC042_2528) or (EC042_2517) or (EC042_2520) or (EC042_2529) or (EC042_2522) or (EC042_2525) or (EC042_2519) or (EC042_2521)
Subsystem: mitochondrial NADPH production (yeast)

1. NAD(+) kinase
   NAD+ + ATP -> H+ + NADP+ + ADP  (cytosol)
   Genes: EC042_2814
2. NAD(P) transhydrogenase
   NADPH [cytosol] + NAD+ [cytosol] + H+ [cytosol] <-> NADP+ [cytosol] + NADH [cytosol] + H+ [extracellular]
   Genes: (EC042_1770) or (EC042_1771)
Subsystem: NAD phosphorylation and dephosphorylation

1. NAD(+) kinase
   NAD+ + ATP -> H+ + NADP+ + ADP  (cytosol)
   Genes: EC042_2814
Subsystem: PWY-8148

1. pyridine nucleotide-disulphide oxidoreductase
   5 H+ [cytosol] + a ubiquinone [cytosol] + NADH [cytosol] <-> 4 H+ [extracellular] + NAD+ [cytosol] + an ubiquinol [cytosol]
   Genes: (EC042_2526) or (EC042_2523) or (EC042_2524) or (EC042_2518) or (EC042_2517) or (EC042_2520) or (EC042_2529) or (EC042_2522) or (EC042_4104) or (EC042_2519) or (EC042_1179) or (EC042_2521)
2. fumarate reductase, iron-sulfur protein
   a ubiquinone + succinate -> an ubiquinol + fumarate  (cytosol)
   Genes: (EC042_4629) or (EC042_0741) or (EC042_0742) or (EC042_4630) or (EC042_0739)
Subsystem: aerobic respiration I (cytochrome c)

1. pyridine nucleotide-disulphide oxidoreductase
   5 H+ [cytosol] + a ubiquinone [cytosol] + NADH [cytosol] <-> 4 H+ [extracellular] + NAD+ [cytosol] + an ubiquinol [cytosol]
   Genes: (EC042_2526) or (EC042_2523) or (EC042_2524) or (EC042_2518) or (EC042_2517) or (EC042_2520) or (EC042_2529) or (EC042_2522) or (EC042_4104) or (EC042_2519) or (EC042_1179) or (EC042_2521)
Subsystem: Fe(II) oxidation

1. pyridine nucleotide-disulphide oxidoreductase
   5 H+ [cytosol] + a ubiquinone [cytosol] + NADH [cytosol] <-> 4 H+ [extracellular] + NAD+ [cytosol] + an ubiquinol [cytosol]
   Genes: (EC042_2526) or (EC042_2523) or (EC042_2524) or (EC042_2518) or (EC042_2517) or (EC042_2520) or (EC042_2529) or (EC042_2522) or (EC042_4104) or (EC042_2519) or (EC042_1179) or (EC042_2521)
2. cytochrome d ubiquinol oxidase
   2 an ubiquinol [cytosol] + dioxygen [cytosol] + 4 H+ [cytosol] -> 2 a ubiquinone [cytosol] + 4 H+ [extracellular] + 2 H2O [cytosol]
   Genes: (EC042_0759) or (EC042_1064) or (EC042_0760) or (EC042_1063)
Subsystem: NADH to cytochrome bd oxidase electron transfer I

1. pyridine nucleotide-disulphide oxidoreductase
   5 H+ [cytosol] + a ubiquinone [cytosol] + NADH [cytosol] <-> 4 H+ [extracellular] + NAD+ [cytosol] + an ubiquinol [cytosol]
   Genes: (EC042_2526) or (EC042_2523) or (EC042_2524) or (EC042_2518) or (EC042_2517) or (EC042_2520) or (EC042_2529) or (EC042_2522) or (EC042_4104) or (EC042_2519) or (EC042_1179) or (EC042_2521)
Subsystem: NADH to cytochrome bo oxidase electron transfer I

1. NADH pyrophosphatase
   NAD+ + H2O -> AMP + β-nicotinamide D-ribonucleotide + 2 H+  (cytosol)
   Genes: EC042_4363
2. UDP-sugar hydrolase/5'-nucleotidase
   β-nicotinamide D-ribonucleotide + H2O -> 1-(β-D ribofuranosyl)nicotinamide + phosphate  (cytosol)
   Genes: (EC042_2938) or (EC042_0520) or (EC042_4870) or (EC042_2532)
Subsystem: NAD salvage pathway III (to nicotinamide riboside)

1. nicotinate-nucleotide diphosphorylase (carboxylating)
   5-phospho-α-D-ribose 1-diphosphate + quinolinate + 2 H+ -> CO2 + β-nicotinate D-ribonucleotide + diphosphate  (cytosol)
   Genes: EC042_0108
2. nicotinate (nicotinamide) nucleotide adenylyltransferase
   ATP + H+ + β-nicotinate D-ribonucleotide -> nicotinate adenine dinucleotide + diphosphate  (cytosol)
   Genes: EC042_0674
Subsystem: NAD biosynthesis from 2-amino-3-carboxymuconate semialdehyde

1. pyrazinamidase/nicotinamidase
   nicotinamide + H2O -> ammonium + nicotinate  (cytosol)
   Genes: EC042_1934
Subsystem: aldoxime degradation

1. respiratory nitrate reductase
   H+ + nitrate + NADPH -> nitrite + NADP+ + H2O  (cytosol)
   Genes: (EC042_1594) or (EC042_1282) or (EC042_2447) or (EC042_1597) or (EC042_1596) or (EC042_1283) or (EC042_1285)
2. nitrite reductase [NAD(P)H]
   nitrite + 3 NAD(P)H + 5 H+ -> ammonium + 3 NAD(P)+ + 2 H2O  (cytosol)
   Genes: (EC042_3628) or (EC042_3627)
Subsystem: nitrate reduction V (assimilatory)

1. ornithine carbamoyltransferase
   L-ornithine + carbamoyl phosphate <-> H+ + L-citrulline + phosphate  (cytosol)
   Genes: EC042_4729
Subsystem: L-ornithine degradation II (Stickland reaction)

1. ornithine carbamoyltransferase
   L-ornithine + carbamoyl phosphate <-> H+ + L-citrulline + phosphate  (cytosol)
   Genes: EC042_4729
2. pyrroline-5-carboxylate reductase
   (S)-1-pyrroline-5-carboxylate + NAD(P)H + 2 H+ -> L-proline + NAD(P)+  (cytosol)
   Genes: EC042_0419
Subsystem: PWY-8187

1. carbamate kinase
   carbamate + ATP <-> carbamoyl phosphate + ADP  (cytosol)
   Genes: (EC042_3085) or (EC042_0034) or (EC042_0035) or (EC042_0564)
2. ornithine carbamoyltransferase
   L-ornithine + carbamoyl phosphate <-> H+ + L-citrulline + phosphate  (cytosol)
   Genes: EC042_4729
Subsystem: L-citrulline degradation

1. ornithine decarboxylase, constitutive
   H+ + L-ornithine -> CO2 + putrescine  (cytosol)
   Genes: EC042_3172
Subsystem: putrescine biosynthesis III

1. ornithine decarboxylase, constitutive
   H+ + L-ornithine -> CO2 + putrescine  (cytosol)
   Genes: EC042_3172
Subsystem: superpathway of ornithine degradation

1. L-serine ammonia-lyase
   2-hydroxy-4-oxobutane-1,2,4-tricarboxylate <-> pyruvate + oxaloacetate  (cytosol)
   Genes: EC042_3404
2. malate dehydrogenase (oxaloacetate-decarboxylating)
   oxaloacetate + H+ -> pyruvate + CO2  (cytosol)
   Genes: (EC042_2662) or (EC042_1612)
Subsystem: methylgallate degradation

1. malate dehydrogenase (oxaloacetate-decarboxylating)
   oxaloacetate + H+ -> pyruvate + CO2  (cytosol)
   Genes: (EC042_2662) or (EC042_1612)
Subsystem: syringate degradation

1. L-serine ammonia-lyase
   2-hydroxy-4-oxobutane-1,2,4-tricarboxylate <-> pyruvate + oxaloacetate  (cytosol)
   Genes: EC042_3404
2. malate dehydrogenase (oxaloacetate-decarboxylating)
   oxaloacetate + H+ -> pyruvate + CO2  (cytosol)
   Genes: (EC042_2662) or (EC042_1612)
Subsystem: protocatechuate degradation I (meta-cleavage pathway)

1. aminodeoxychorismate synthase, component II
   chorismate + L-glutamine <-> 4-amino-4-deoxychorismate + L-glutamate  (cytosol)
   Genes: (EC042_1977) or (EC042_3623) or (EC042_3701)
Subsystem: chloramphenicol biosynthesis

1. pantothenate kinase
   (R)-pantothenate + ATP -> H+ + (R)-4'-phosphopantothenate + ADP  (cytosol)
   Genes: EC042_4346
Subsystem: phosphopantothenate biosynthesis II

1. pantothenate kinase
   (R)-pantothenate + ATP -> H+ + (R)-4'-phosphopantothenate + ADP  (cytosol)
   Genes: EC042_4346
Subsystem: superpathway of coenzyme A biosynthesis III (mammals)

1. phosphoenolpyruvate carboxylase
   phosphoenolpyruvate + hydrogencarbonate -> phosphate + oxaloacetate  (cytosol)
   Genes: EC042_4331
Subsystem: Methanobacterium thermoautotrophicum biosynthetic metabolism

1. phosphoenolpyruvate carboxylase
   phosphoenolpyruvate + hydrogencarbonate -> phosphate + oxaloacetate  (cytosol)
   Genes: EC042_4331
2. carbonic anhydrase
   hydrogencarbonate + H+ <-> CO2 + H2O  (cytosol)
   Genes: (EC042_0125) or (EC042_0376)
Subsystem: CO2 fixation into oxaloacetate (anaplerotic)

1. glucose-6-phosphate isomerase
   D-glucopyranose 6-phosphate <-> β-D-fructofuranose 6-phosphate  (cytosol)
   Genes: EC042_4395
Subsystem: D-sorbitol biosynthesis I

1. glucose-6-phosphate isomerase
   D-glucopyranose 6-phosphate <-> β-D-fructofuranose 6-phosphate  (cytosol)
   Genes: EC042_4395
Subsystem: sucrose biosynthesis III

1. phosphoglucomutase, alpha-D-glucose phosphate-specific
   α-D-glucopyranose 1-phosphate <-> D-glucopyranose 6-phosphate  (cytosol)
   Genes: EC042_0716
2. glucose-6-phosphate isomerase
   D-glucopyranose 6-phosphate <-> β-D-fructofuranose 6-phosphate  (cytosol)
   Genes: EC042_4395
Subsystem: sucrose degradation IV (sucrose phosphorylase)

1. phosphoglucomutase, alpha-D-glucose phosphate-specific
   α-D-glucopyranose 1-phosphate <-> D-glucopyranose 6-phosphate  (cytosol)
   Genes: EC042_0716
2. glucose-6-phosphate isomerase
   D-glucopyranose 6-phosphate <-> β-D-fructofuranose 6-phosphate  (cytosol)
   Genes: EC042_4395
Subsystem: chitin biosynthesis

1. phosphoglycerate dehydrogenase
   3-phospho-D-glycerate + NAD+ <-> H+ + 3-phosphooxypyruvate + NADH  (cytosol)
   Genes: EC042_3123
2. leucyl/phenylalanyl-tRNA--protein transferase
   O-phospho-L-serine + 2-oxoglutarate <-> L-glutamate + 3-phosphooxypyruvate  (cytosol)
   Genes: (EC042_0997) or (EC042_0977)
Subsystem: L-cysteine biosynthesis IX (Trichomonas vaginalis)

1. CDP-diacylglycerol--glycerol-3-phosphate 3-phosphatidyltransferase
   a CDP-diacylglycerol + sn-glycerol 3-phosphate -> CMP + 1-(3-sn-phosphatidyl)-sn-glycerol 3-phosphate + H+  (cytosol)
   Genes: EC042_2073
2. phosphatidylglycerophosphatase B
   1-(3-sn-phosphatidyl)-sn-glycerol 3-phosphate + H2O -> an L-1-phosphatidyl-sn-glycerol + phosphate  (cytosol)
   Genes: (EC042_0453) or (EC042_1403)
Subsystem: cardiolipin biosynthesis II

1. CDP-diacylglycerol--glycerol-3-phosphate 3-phosphatidyltransferase
   a CDP-diacylglycerol + sn-glycerol 3-phosphate -> CMP + 1-(3-sn-phosphatidyl)-sn-glycerol 3-phosphate + H+  (cytosol)
   Genes: EC042_2073
2. phosphatidylglycerophosphatase B
   1-(3-sn-phosphatidyl)-sn-glycerol 3-phosphate + H2O -> an L-1-phosphatidyl-sn-glycerol + phosphate  (cytosol)
   Genes: (EC042_0453) or (EC042_1403)
Subsystem: phosphatidylglycerol biosynthesis II (non-plastidic)

1. CDP-diacylglycerol--glycerol-3-phosphate 3-phosphatidyltransferase
   a CDP-diacylglycerol + sn-glycerol 3-phosphate -> CMP + 1-(3-sn-phosphatidyl)-sn-glycerol 3-phosphate + H+  (cytosol)
   Genes: EC042_2073
2. phosphatidylglycerophosphatase B
   1-(3-sn-phosphatidyl)-sn-glycerol 3-phosphate + H2O -> an L-1-phosphatidyl-sn-glycerol + phosphate  (cytosol)
   Genes: (EC042_0453) or (EC042_1403)
Subsystem: phosphatidylglycerol biosynthesis I (plastidic)

1. CDP-diacylglycerol--glycerol-3-phosphate 3-phosphatidyltransferase
   a CDP-diacylglycerol + sn-glycerol 3-phosphate -> CMP + 1-(3-sn-phosphatidyl)-sn-glycerol 3-phosphate + H+  (cytosol)
   Genes: EC042_2073
2. phosphatidylglycerophosphatase B
   1-(3-sn-phosphatidyl)-sn-glycerol 3-phosphate + H2O -> an L-1-phosphatidyl-sn-glycerol + phosphate  (cytosol)
   Genes: (EC042_0453) or (EC042_1403)
Subsystem: cardiolipin biosynthesis III

1. CDP-diacylglycerol--glycerol-3-phosphate 3-phosphatidyltransferase
   a CDP-diacylglycerol + sn-glycerol 3-phosphate -> CMP + 1-(3-sn-phosphatidyl)-sn-glycerol 3-phosphate + H+  (cytosol)
   Genes: EC042_2073
2. phosphatidylglycerophosphatase B
   1-(3-sn-phosphatidyl)-sn-glycerol 3-phosphate + H2O -> an L-1-phosphatidyl-sn-glycerol + phosphate  (cytosol)
   Genes: (EC042_0453) or (EC042_1403)
Subsystem: cardiolipin biosynthesis I

1. phosphate acetyltransferase
   phosphate + acetyl-CoA <-> acetyl phosphate + coenzyme A  (cytosol)
   Genes: (EC042_2538) or (EC042_2657) or (EC042_2743)
Subsystem: sulfoacetaldehyde degradation I

1. phosphate acetyltransferase
   phosphate + acetyl-CoA <-> acetyl phosphate + coenzyme A  (cytosol)
   Genes: (EC042_2538) or (EC042_2657) or (EC042_2743)
Subsystem: sulfolactate degradation II

1. CDP-diacylglycerol--serine O-phosphatidyltransferase
   a CDP-diacylglycerol + L-serine -> CMP + a 3-sn-phosphatidyl-L-serine + H+  (cytosol)
   Genes: EC042_2791
2. phosphatidylserine decarboxylase
   a 3-sn-phosphatidyl-L-serine + H+ -> an L-1-phosphatidylethanolamine + CO2  (cytosol)
   Genes: EC042_4635
Subsystem: phosphatidylethanolamine biosynthesis I

1. CDP-diacylglycerol--serine O-phosphatidyltransferase
   a CDP-diacylglycerol + L-serine -> CMP + a 3-sn-phosphatidyl-L-serine + H+  (cytosol)
   Genes: EC042_2791
Subsystem: superpathway of phospholipid biosynthesis II (plants)

1. phosphoglucomutase, alpha-D-glucose phosphate-specific
   α-D-glucopyranose 1-phosphate <-> D-glucopyranose 6-phosphate  (cytosol)
   Genes: EC042_0716
Subsystem: streptomycin biosynthesis

1. phosphoglucomutase, alpha-D-glucose phosphate-specific
   α-D-glucopyranose 1-phosphate <-> D-glucopyranose 6-phosphate  (cytosol)
   Genes: EC042_0716
2. 4-α-glucosyltransferase
   a maltodextrin + D-glucopyranose <-> a maltodextrin + maltose  (cytosol)
   Genes: EC042_3677
Subsystem: starch degradation V

1. phosphoglucomutase, alpha-D-glucose phosphate-specific
   α-D-glucopyranose 1-phosphate <-> D-glucopyranose 6-phosphate  (cytosol)
   Genes: EC042_0716
Subsystem: CDP-6-deoxy-D-gulose biosynthesis

1. phosphoglucomutase, alpha-D-glucose phosphate-specific
   α-D-glucopyranose 1-phosphate <-> D-glucopyranose 6-phosphate  (cytosol)
   Genes: EC042_0716
Subsystem: starch degradation III

1. phospholipase A1
   a phosphatidylcholine + H2O -> a 2-acyl-sn-glycero-3-phosphocholine + a fatty acid + H+  (cytosol)
   Genes: EC042_4201
2. phospholipase, patatin family
   a phosphatidylcholine + H2O -> a 1-acyl-sn-glycero-3-phosphocholine + a fatty acid + H+  (cytosol)
   Genes: (EC042_1289) or (EC042_4201) or (EC042_4874)
Subsystem: phospholipases

1. chorismate mutase/prephenate dehydratase
   H+ + prephenate <-> 3-phenyl-2-oxopropanoate + H2O + CO2  (cytosol)
   Genes: EC042_2799
2. aromatic-amino-acid transaminase
   L-tyrosine + 3-phenyl-2-oxopropanoate <-> 3-(4-hydroxyphenyl)pyruvate + L-phenylalanine  (cytosol)
   Genes: EC042_4422
Subsystem: L-phenylalanine biosynthesis III (cytosolic, plants)

1. chorismate mutase/prephenate dehydrogenase
   prephenate + NAD+ -> 3-(4-hydroxyphenyl)pyruvate + CO2 + NADH  (cytosol)
   Genes: EC042_2800
Subsystem: 3-dimethylallyl-4-hydroxybenzoate biosynthesis

1. propionate--CoA ligase
   coenzyme A + propanoate + ATP -> propanoyl-CoA + diphosphate + AMP  (cytosol)
   Genes: EC042_0371
Subsystem: beta-alanine biosynthesis II

1. propionate kinase
   propanoate + ATP <-> propanoyl phosphate + ADP  (cytosol)
   Genes: (EC042_3407) or (EC042_2537)
2. L-serine ammonia-lyase
   L-threonine -> (2Z)-2-aminobut-2-enoate + H2O + H+  (cytosol)
   Genes: (EC042_4150) or (EC042_3409) or (EC042_2995)
Subsystem: L-threonine degradation I

1. propionate kinase
   propanoate + ATP <-> propanoyl phosphate + ADP  (cytosol)
   Genes: (EC042_3407) or (EC042_2537)
Subsystem: (S)-propane-1,2-diol degradation

1. ribose-phosphate pyrophosphokinase
   ATP + D-ribose 5-phosphate <-> H+ + AMP + 5-phospho-α-D-ribose 1-diphosphate  (cytosol)
   Genes: EC042_1264
Subsystem: PRPP biosynthesis

1. phosphomethylpyrimidine kinase
   4-amino-2-methyl-5-(phosphooxymethyl)pyrimidine + ATP -> 4-amino-2-methyl-5-(diphosphooxymethyl)pyrimidine + ADP  (cytosol)
   Genes: EC042_2335
Subsystem: 4-amino-2-methyl-5-diphosphomethylpyrimidine biosynthesis

1. phosphomethylpyrimidine kinase
   4-amino-2-methyl-5-(phosphooxymethyl)pyrimidine + ATP -> 4-amino-2-methyl-5-(diphosphooxymethyl)pyrimidine + ADP  (cytosol)
   Genes: EC042_2335
Subsystem: hydroxymethylpyrimidine salvage

1. pyrroline-5-carboxylate reductase
   (S)-1-pyrroline-5-carboxylate + NAD(P)H + 2 H+ -> L-proline + NAD(P)+  (cytosol)
   Genes: EC042_0419
Subsystem: L-arginine degradation VI (arginase 2 pathway)

1. pyrroline-5-carboxylate reductase
   (S)-1-pyrroline-5-carboxylate + NAD(P)H + 2 H+ -> L-proline + NAD(P)+  (cytosol)
   Genes: EC042_0419
Subsystem: L-proline biosynthesis III

1. pyruvate dehydrogenase (cytochrome)
   pyruvate + coenzyme A + NAD+ -> acetyl-CoA + CO2 + NADH  (cytosol)
   Genes: EC042_0963
2. succinate-CoA ligase
   succinate + coenzyme A + ATP <-> succinyl-CoA + ADP + phosphate  (cytosol)
   Genes: (EC042_0745) or (EC042_0746)
Subsystem: pyruvate fermentation to acetate V